pyrimidine deoxyribonucleotides de novo biosynthesis IV in an organism or community that the file does not name
Subsystem of output_orthofinder_from_IAI1 (PaulineGHG/aucomana), a genome-scale metabolic model of an organism or community that the file does not name. It holds 5 reactions and 7 genes.

- CDP + a reduced thioredoxin -> dCDP + an oxidized thioredoxin + H2O in the cytosol. ribonucleoside diphosphate reductase 1, encoded by (UTI89_C3035) or (UTI89_C2516) or (UTI89_C3036) or (UTI89_C2515).
- dCDP + ATP -> dCTP + ADP in the cytosol. multifunctional nucleoside diphosphate kinase and apyrimidinic endonuclease and 3'-phosphodiesterase, encoded by UTI89_C2840.
- a 5,10-methylenetetrahydrofolate + dUMP -> dTMP + a 7,8-dihydrofolate in the cytosol. thymidylate synthetase, encoded by UTI89_C3229.
- ATP + dTMP -> ADP + dTDP in the cytosol. thymidylate kinase, encoded by UTI89_C1225.
- dTDP + ATP -> dTTP + ADP in the cytosol. multifunctional nucleoside diphosphate kinase and apyrimidinic endonuclease and 3'-phosphodiesterase, encoded by UTI89_C2840.

Genes: UTI89_C3035, UTI89_C2516, UTI89_C3036, UTI89_C2515, UTI89_C2840, UTI89_C1225, UTI89_C3229